Sphingolipid metabolism in Blautia luti
Subsystem of 89014.75 (emmamglass/ProbioticsAndWomensHealth), a genome-scale metabolic model of Blautia luti. It holds 4 reactions and 9 genes.
The model file names no subsystems; reactions are grouped by the subsystem or pathway that their identifiers have in BiGG, VMH, KEGG or MetaCyc, so a group may be only a fragment of its pathway.
Gene identifiers with a prefix, such as vir:X953_15095, appear to be sequence matches in KEGG and can belong to other species.

reaction | equation | compartment | EC | gene rule | PMID
Sulfatide sulfohydrolase | Sulfatide + H2O <=> Sulfate + Cerebroside + H+ | cytosol | 3.1.6.1, 3.1.6.8 | vir:X953_15095 | -
Digalactosylceramide galactohydrolase | Digalactosylceramide + H2O <=> beta D-Galactose + Cerebroside | cytosol | 3.2.1.22 | rob:CK5_15310 or ccb:Clocel_2511 or blau:DQQ01_15745 | -
Acylneuraminyl hydrolase | Cerebroside + 5-acetamido-3,5-dideoxy-D-glycero-beta-D-galacto-non-2-ulopyranosonate <=> GM4 + H2O | cytosol | 3.2.1.18 | nso:NIASO_10815 | -
R06099 | LacCer + H2O <=> Glucocerebroside + alpha-D-Galactose | cytosol | 3.2.1.23 | lrs:PX52LOC_03356 or rto:RTO_20760 or blab:EYS05_09395 or tth:TT_P0220 | -